AGORA 1.03 Bacillus subtilis str. 168: Folate metabolism
Organism: Bacillus subtilis str. 168
30 reactions and 29 genes.

- chorismate + L-glutamine → 4-amino-4-deoxychorismate + L-glutamate(1-) in the cytosol. 4-amino-4-deoxychorismate synthase (EC 2.6.1.85), encoded by 224308.1.peg.74 or 224308.1.peg.75.
- 4-amino-4-deoxychorismate → 4-Aminobenzoate + H+ + pyruvate in the cytosol. 4-aminobenzoate synthase (EC 4.1.3.38), encoded by 224308.1.peg.74 or 224308.1.peg.75.
- 2-Amino-4-hydroxy-6-hydroxymethyl-7,8-dihydropteridine + 4-Aminobenzoate → Dihydropteroate + H2O in the cytosol. dihydropteroate synthase, encoded by g.423.peg.4092.
- ATP + Dihydropteroate + L-glutamate(1-) → ADP + 7,8-Dihydrofolate + H+ + phosphate in the cytosol. dihydrofolate synthase (EC 6.3.2.12, 6.3.2.17), encoded by 224308.1.peg.2811.
- 7,8-Dihydrofolate + NADP+ ⇌ Folate + NADPH in the cytosol. dihydrofolate reductase, encoded by g.423.peg.3199 or g.423.peg.1695 or g.423.peg.3700.
- 7,8-Dihydrofolate + H+ + NADPH ⇌ NADP+ + 5,6,7,8-Tetrahydrofolate in the cytosol. Dihydrofolate Reductase (EC 1.5.1.3), encoded by 224308.1.peg.2187 or 224308.1.peg.3729 or 224308.1.peg.4082.
- ATP + 4 L-glutamate(1-) + 5,6,7,8-Tetrahydrofolate → pentaglutamyl folate (THF) + ADP + 3 H2O + H+ + phosphate in the cytosol. Folylpolyglutamate Synthetase, encoded by 224308.1.peg.2811.
- ATP + L-glutamate(1-) + 5,6,7,8-Tetrahydrofolate → ADP + H+ + phosphate + Tetrahydrofolyl-[Glu](2) in the cytosol. TetrahydrofolateL-glutamate gamma-ligase (ADP-forming) (EC 6.3.2.17), encoded by g.423.peg.2066 and g.423.peg.2066.
- 5-Formiminotetrahydrofolate + L-glutamate(1-) ⇌ N-Formimidoyl-L-glutamate + H+ + 5,6,7,8-Tetrahydrofolate in the cytosol. Glutamate formiminotransferase (EC 2.1.2.5) @ Glutamate formyltransferase, encoded by g.423.peg.24.
- Glycine + NAD+ + 5,6,7,8-Tetrahydrofolate → CO2 + 5,10-Methylenetetrahydrofolate + NADH + Ammonium in the cytosol. Glycine Cleavage System (EC 1.4.4.2, 1.8.1.4, 2.1.2.10), encoded by g.423.peg.3586.
- 5-Methyltetrahydrofolate + NADP+ ⇌ 2 H+ + 5,10-Methylenetetrahydrofolate + NADPH in the cytosol. methylenetetrahydrofolate reductase NADPH2, encoded by g.423.peg.223.
- 5,10-Methylenetetrahydrofolate + NADP+ ⇌ 5,10-Methenyltetrahydrofolate + NADPH in the cytosol. Methylenetetrahydrofolate Dehydrogenase (NADP) (EC 1.5.1.5), encoded by g.423.peg.1465 and g.423.peg.1465.
- 5-formyltetrahydrofolate(2-) + H+ ⇌ H2O + 5,10-Methenyltetrahydrofolate in the cytosol. aminomethyltransferase, encoded by g.423.peg.3586.
- H2O + 5,10-Methenyltetrahydrofolate ⇌ 10-Formyltetrahydrofolate + H+ in the cytosol. Methenyltetrahydrofolate Cyclohydrolase (EC 1.5.1.15, 3.5.4.9), encoded by g.423.peg.1465 and g.423.peg.1465.
- 10-Formyltetrahydrofolate + ATP + 4 L-glutamate(1-) → 10-formyltetrahydrofolate-[Glu](5) + ADP + 3 H2O + H+ + phosphate in the cytosol. Folylpolyglutamate Synthetase (10Fthf), encoded by g.423.peg.2066 and g.423.peg.2066.
- 10-Formyltetrahydrofolate + H2O → Formate + H+ + 5,6,7,8-Tetrahydrofolate in the cytosol. formyltetrahydrofolate deformylase (EC 3.5.1.10), encoded by g.423.peg.101.
- 5-Methyltetrahydrofolate + NAD+ ⇌ 2 H+ + 5,10-Methylenetetrahydrofolate + NADH in the cytosol. 5-Methyltetrahydrofolate:NAD+ Oxidoreductase / Ec:1.5.1.20, encoded by g.423.peg.223.
- 4-Aminobenzoate + 6-hydroxymethyl-dihydropterin pyrophosphate → Dihydropteroate + Diphosphate in the cytosol. dihydropteroate synthase (EC 2.5.1.15), encoded by 224308.1.peg.77.
- 2-Amino-4-hydroxy-6-hydroxymethyl-7,8-dihydropteridine diphosphate + 4-Aminobenzoate → Dihydropteroate + Diphosphate in the cytosol. dihydropteroate synthase (EC 2.5.1.15), encoded by g.423.peg.4092.
- 7,8-dihydroneopterin 3-triphosphate(4-) + 3 H2O → Dihydroneopterin + 2 H+ + 3 phosphate in the cytosol. alkaline phosphatase (Dihydroneopterin) (EC 3.1.3.1), encoded by g.423.peg.3507 or g.423.peg.4110.
- Dihydroneopterin → 2-Amino-4-hydroxy-6-hydroxymethyl-7,8-dihydropteridine + glycolaldehyde in the cytosol. dihydroneopterin aldolase, encoded by g.423.peg.4233.
- 2-Amino-4-hydroxy-6-hydroxymethyl-7,8-dihydropteridine + ATP → 2-Amino-4-hydroxy-6-hydroxymethyl-7,8-dihydropteridine diphosphate + AMP + H+ in the cytosol. 2-amino-4-hydroxy-6-hydroxymethyldihydropteridine diphosphokinase, encoded by g.423.peg.4089.
- Dihydroneopterin → 6-hydroxymethyl dihydropterin + glycolaldehyde in the cytosol. dihydroneopterin aldolase, encoded by 224308.1.peg.78.
- 6-hydroxymethyl dihydropterin + ATP → 6-hydroxymethyl-dihydropterin pyrophosphate + AMP + H+ in the cytosol. 6-hydroxymethyl-dihydropterin pyrophosphokinase (EC 2.7.6.3), encoded by 224308.1.peg.79.
- meso-2,6-Diaminoheptanedioate + H2O + NADP+ ⇌ H+ + L-2-Amino-6-oxopimelate + NADPH + Ammonium in the cytosol. Meso-diaminopimelate D-dehydrogenase, encoded by g.423.peg.3670.
- 5-formyltetrahydrofolate(2-) + ATP → ADP + 5,10-Methenyltetrahydrofolate + phosphate in the cytosol. 5-Formethyltetrahydrofolate Cyclo-Ligase (EC 6.3.3.2), encoded by g.423.peg.1541.
- GTP + H2O → Formamidopyrimidine nucleoside triphosphate in the cytosol. GTP 7, 8-8, 9-Dihydrolase (EC 3.5.4.16), encoded by g.423.peg.1639 or g.423.peg.2463 or (g.423.peg.3418 or g.423.peg.163).
- Formamidopyrimidine nucleoside triphosphate + H2O → 2,5-Diaminopyrimidine nucleoside triphosphate + Formate + H+ in the cytosol. Formamidopyrimidine Nucleoside Triphosphate 7, 8-8, 9-Dihydrolase (EC 3.5.4.16), encoded by g.423.peg.1639 or g.423.peg.2463 or (g.423.peg.3418 or g.423.peg.163).
- 2,5-Diaminopyrimidine nucleoside triphosphate → 2,5-Diamino-6-(5-triphosphoryl-3,4-trihydroxy-2-oxopentyl)- amino-4-oxopyrimidine in the cytosol. GTP 7, 8-8, 9-Dihydrolase (EC 3.5.4.16), encoded by g.423.peg.1639 or g.423.peg.2463 or (g.423.peg.3418 or g.423.peg.163).
- 7,8-dihydroneopterin 3-triphosphate(4-) + H2O → 2,5-Diamino-6-(5-triphosphoryl-3,4-trihydroxy-2-oxopentyl)- amino-4-oxopyrimidine in the cytosol. 2-Amino-4-Hydroxy-6- (Erythro-1, 2, 3-Trihydroxypropyl) Dihydropteridine Triphosphate 7, 8-8, 9-Dihydrolase (EC 3.5.4.16), encoded by g.423.peg.1639 or g.423.peg.2463 or (g.423.peg.3418 or g.423.peg.163).

Genes: 224308.1.peg.74, 224308.1.peg.75, g.423.peg.3507, g.423.peg.4110, g.423.peg.3670, g.423.peg.3199, g.423.peg.1695, g.423.peg.3700, 224308.1.peg.2187, 224308.1.peg.3729, 224308.1.peg.4082, 224308.1.peg.2811, g.423.peg.4233, 224308.1.peg.78, g.423.peg.4092, 224308.1.peg.77, g.423.peg.3586, g.423.peg.2066, g.423.peg.1541, g.423.peg.101, g.423.peg.24, g.423.peg.4089, 224308.1.peg.79, g.423.peg.223, g.423.peg.1465, g.423.peg.1639, g.423.peg.2463, g.423.peg.3418, g.423.peg.163